One subsystem of output_orthofinder_from_IAI1 (PaulineGHG/aucomana), a genome-scale metabolic model of an organism or community that the file does not name: 3 reactions and 2 genes.

1. bifunctional 5,10-methylene-tetrahydrofolate dehydrogenase and 5,10-methylene-tetrahydrofolate cyclohydrolase
   a 5,10-methylenetetrahydrofolate + NADP+ <-> a 5,10-methenyltetrahydrofolate + NADPH  (cytosol)
   Genes: c0645

2. bifunctional 5,10-methylene-tetrahydrofolate dehydrogenase and 5,10-methylene-tetrahydrofolate cyclohydrolase
   a 5,10-methenyltetrahydrofolate + H2O <-> an N10-formyltetrahydrofolate + H+  (cytosol)
   Genes: c0645

3. formyltetrahydrofolate hydrolase
   an N10-formyltetrahydrofolate + H2O -> a tetrahydrofolate + formate + H+  (cytosol)
   Genes: c1696

Subsystem: formaldehyde oxidation VII (THF pathway)